reduced_model_S34 (LewisLabUCSD/iCHO3K): NUCLEOTIDE METABOLISM
Organism: an organism or community that the file does not name
165 reactions and 153 genes.

1. adenylate kinase, EC 2.7.4.3
   atp c10h12n5o13p3 + amp c10h12n5o7p ⇌ 2 adp c10h12n5o10p2  (cytosol)
   Genes: Cmpk1 or Ak1 or Ak5 or Ak7 or Ak8 or Ak9 or LOC100774576

2. adenylate kinase, mitochondrial, EC 2.7.4.3
   atp c10h12n5o13p3 + amp c10h12n5o7p ⇌ 2 adp c10h12n5o10p2  (mitochondrion)
   Genes: Ak2 or Ak3 or LOC100774512 or Ak4

3. adentylate kinase (GTP), EC 2.7.4.10, 2.7.4.4
   gtp c10h12n5o14p3 + amp c10h12n5o7p ⇌ adp c10h12n5o10p2 + gdp c10h12n5o11p2  (mitochondrion)
   Genes: Ak3

4. adenylate cyclase, EC 4.6.1.1
   atp c10h12n5o13p3 → diphosphate + camp c10h11n5o6p  (cytosol)
   Genes: Adcy1 or Adcy2 or Adcy3 or Adcy4 or Adcy5 or Adcy6 or Adcy7 or Adcy9 or Adcy10 or LOC113837458

5. 3',5'-cyclic-nucleotide phosphodiesterase, EC 3.1.4.17, 3.1.4.53
   h2o + camp c10h11n5o6p → amp c10h12n5o7p + H+  (cytosol)
   Genes: Pde1b or Pde2a or Pde10a or Pde7b or Pde4d or Pde8b or LOC100756511 or Pde4a or Pde8a or Pde7a or Pde1a or Pde4c or Pde3a or Pde4b or Pde1c or Pde3b

6. adenosine kinase, nucleus, EC 2.7.1.20, 2.7.1.74
   atp c10h12n5o13p3 + adenosine → H+ + adp c10h12n5o10p2 + amp c10h12n5o7p  (nucleus)
   Genes: Adk

7. ADPribose diphosphatase, EC 3.6.1.13
   h2o + adpribose c15h21n5o14p2 → amp c10h12n5o7p + 2 H+ + alpha-d-ribose 5-phosphate  (cytosol)
   Genes: Nudt5 or Adprm

8. ATP diphosphohydrolase, EC 3.6.1.5
   2 h2o + atp c10h12n5o13p3 → 2 H+ + 2 phosphate + amp c10h12n5o7p  (extracellular space)
   Genes: Entpd3 or Entpd2 or Entpd5 or Entpd1 or Entpd6 or Entpd3

9. 3',5'-bisphosphate nucleotidase, EC 3.1.3.7, 3.1.3.97
   h2o + adenosine 3',5'-bismonophosphate → amp c10h12n5o7p + phosphate  (cytosol)
   Genes: Bpnt1

10. ATPcytidine 5-phosphotransferase, EC 2.7.1.213, 2.7.1.48
   atp c10h12n5o13p3 + cytidine → H+ + adp c10h12n5o10p2 + cmp c9h12n3o8p  (cytosol)
   Genes: Uck1 or Uck2

11. cytidylate kinase (CMP), EC 2.7.4.14, 2.7.4.25
   atp c10h12n5o13p3 + cmp c9h12n3o8p ⇌ adp c10h12n5o10p2 + cdp c9h12n3o11p2  (cytosol)
   Genes: Cmpk1 or Ak9 or Ak7 or Ak8

12. cytidylate kinase (CMP,dGTP)
   dgtp c10h12n5o13p3 + cmp c9h12n3o8p ⇌ cdp c9h12n3o11p2 + dgdp c10h12n5o10p2  (cytosol)
   Genes: Cmpk1

13. cytidylate kinase (CMP)(GTP)
   gtp c10h12n5o14p3 + cmp c9h12n3o8p ⇌ gdp c10h12n5o11p2 + cdp c9h12n3o11p2  (cytosol)
   Genes: Cmpk1 or Ak9 or Ak5 or Ak7 or Ak8

14. cytidylate kinase (dCMP)
   ctp c9h12n3o14p3 + dcmp c9h12n3o7p ⇌ cdp c9h12n3o11p2 + dcdp c9h12n3o10p2  (cytosol)
   Genes: Cmpk1

15. cytidylate kinase (CMP,CTP)
   ctp c9h12n3o14p3 + cmp c9h12n3o8p ⇌ 2 cdp c9h12n3o11p2  (cytosol)
   Genes: Cmpk1

16. cytidylate kinase (CMP,UTP)
   Uridine 5'-triphosphate + cmp c9h12n3o8p ⇌ udp c9h11n2o12p2 + cdp c9h12n3o11p2  (cytosol)
   Genes: Cmpk1

17. cytidylate kinase (CMP,dATP)
   datp c10h12n5o12p3 + cmp c9h12n3o8p ⇌ cdp c9h12n3o11p2 + dadp c10h12n5o9p2  (cytosol)
   Genes: Cmpk1

18. cytidylate kinase (CMP,dCTP)
   cmp c9h12n3o8p + dctp c9h12n3o13p3 ⇌ cdp c9h12n3o11p2 + dcdp c9h12n3o10p2  (cytosol)
   Genes: Cmpk1

19. nucleoside-diphosphate kinase (ATP:CDP), EC 2.7.4.6
   atp c10h12n5o13p3 + cdp c9h12n3o11p2 ⇌ adp c10h12n5o10p2 + ctp c9h12n3o14p3  (cytosol)
   Genes: LOC100765627 or Nme7 or Nme3 or Ak9

20. Dna-Directed Rna Polymerase
   0.18 atp c10h12n5o13p3 + 0.34 gtp c10h12n5o14p3 + 0.3 ctp c9h12n3o14p3 + 0.18 Uridine 5'-triphosphate → diphosphate + rna  (cytosol)
   Genes: LOC100766101 or Polr3b or Ripor1 or Polr2b or Polr3e or Polr1h or Polr1a or Tut7 or LOC100773010 or Polr2e or Polrmt or Polr2f or Polr2c or LOC100765719 or Polr3g or Papolg or Polr3gl or Polr1b or Polr3f or Tut4 or Polr1e or Polr2d or Polr2k or Polr3a or Tut1 or LOC100765374 or Polr2h or Tent2 or Polr2g or Polr3d or Polr1c or LOC100761930 or Nqo1 or Polr2a or Polr3c or Polr1d or Papolb

21. Exodeoxyribonuclease Iii
   h2o + rna → 0.18 amp c10h12n5o7p + 0.18 ump c9h11n2o9p + 0.3 cmp c9h12n3o8p + 0.34 gmp c10h12n5o8p  (cytosol)
   Genes: Rad1 or Rad9a or Trex2 or Trex1

22. dUTP:cytidine 5-phosphotransferase
   cytidine + dutp c9h11n2o14p3 ⇌ H+ + cmp c9h12n3o8p + dudp c9h11n2o11p2  (cytosol)
   Genes: Uck1 or Uck2

23. nucleoside-diphosphatase (dUDP), EC 3.6.1.23
   h2o + dudp c9h11n2o11p2 → H+ + phosphate + dump c9h11n2o8p  (cytosol)
   Genes: Dtymk

24. thymidylate synthase, EC 2.1.1.45
   5,10-methylenetetrahydrofolate + dump c9h11n2o8p → 7,8-dihydrofolate + dtmp c10h13n2o8p  (cytosol)
   Genes: Tyms

25. 2-deoxynucleoside 5-phosphate N-hydrolase
   2 h2o + dtmp c10h13n2o8p → d-ribitol 5-phosphate + thymine c5h6n2o2  (cytosol)
   Genes: Dnph1

26. dTMP kinase, EC 2.7.4.12, 2.7.4.13, 2.7.4.9
   atp c10h12n5o13p3 + dtmp c10h13n2o8p ⇌ adp c10h12n5o10p2 + dtdp c10h13n2o11p2  (cytosol)
   Genes: Dtymk

27. nucleoside-diphosphate kinase (ATP:dTDP), EC 2.7.4.6
   atp c10h12n5o13p3 + dtdp c10h13n2o11p2 ⇌ adp c10h12n5o10p2 + dttp c10h13n2o14p3  (cytosol)
   Genes: LOC100765627 or Nme7 or Nme3 or Ak9

28. dTTP diphosphatase
   h2o + dttp c10h13n2o14p3 → H+ + diphosphate + dtmp c10h13n2o8p  (cytosol)
   Genes: Dctpp1

29. uridylate kinase (dUMP)
   atp c10h12n5o13p3 + dump c9h11n2o8p ⇌ adp c10h12n5o10p2 + dudp c9h11n2o11p2  (cytosol)
   Genes: Cmpk1 or Dtymk

30. Nucleoside-diphosphate kinase (ATP:dUDP), EC 2.7.4.6
   atp c10h12n5o13p3 + dudp c9h11n2o11p2 ⇌ adp c10h12n5o10p2 + dutp c9h11n2o14p3  (cytosol)
   Genes: LOC100765627 or Nme7 or Nme3 or Ak9

31. dUTP:uridine 5-phosphotransferase Pyrimidine metabolism EC:2.7.1.48
   dutp c9h11n2o14p3 + uridine ⇌ H+ + ump c9h11n2o9p + dudp c9h11n2o11p2  (cytosol)
   Genes: Uck2 or Uck1 or Uckl1

32. UMP kinase, EC 2.7.4.14, 2.7.4.22, 2.7.4.4
   atp c10h12n5o13p3 + ump c9h11n2o9p ⇌ adp c10h12n5o10p2 + udp c9h11n2o12p2  (cytosol)
   Genes: Cmpk1

33. cytidylate kinase (dCMP,UTP)
   Uridine 5'-triphosphate + dcmp c9h12n3o7p ⇌ udp c9h11n2o12p2 + dcdp c9h12n3o10p2  (cytosol)
   Genes: Cmpk1

34. cytidylate kinase (dCMP,dGTP)
   dgtp c10h12n5o13p3 + dcmp c9h12n3o7p ⇌ dgdp c10h12n5o10p2 + dcdp c9h12n3o10p2  (cytosol)
   Genes: Cmpk1

35. cytidylate kinase (dCMP,dCTP)
   dctp c9h12n3o13p3 + dcmp c9h12n3o7p ⇌ 2 dcdp c9h12n3o10p2  (cytosol)
   Genes: Cmpk1

36. cytidylate kinase (dCMP,dATP)
   datp c10h12n5o12p3 + dcmp c9h12n3o7p ⇌ dadp c10h12n5o9p2 + dcdp c9h12n3o10p2  (cytosol)
   Genes: Cmpk1

37. adenylate kinase (d form)
   datp c10h12n5o12p3 + damp c10h12n5o6p ⇌ 2 dadp c10h12n5o9p2  (cytosol)
   Genes: Cmpk1 or Ak5

38. deoxyadenylate kinase
   atp c10h12n5o13p3 + damp c10h12n5o6p ⇌ adp c10h12n5o10p2 + dadp c10h12n5o9p2  (cytosol)
   Genes: Cmpk1 or Ak1 or Ak5 or Ak7 or Ak8 or Ak9

39. deoxyadenylate kinase (GTP)
   gtp c10h12n5o14p3 + damp c10h12n5o6p ⇌ gdp c10h12n5o11p2 + dadp c10h12n5o9p2  (cytosol)
   Genes: Cmpk1

40. Nucleoside-diphosphate kinase (ATP:dADP), EC 2.7.4.6
   atp c10h12n5o13p3 + dadp c10h12n5o9p2 ⇌ adp c10h12n5o10p2 + datp c10h12n5o12p3  (cytosol)
   Genes: LOC100765627 or Nme7 or Nme3 or Ak9

41. dATP diphosphatase
   h2o + datp c10h12n5o12p3 → H+ + diphosphate + damp c10h12n5o6p  (cytosol)
   Genes: Dctpp1

42. 2-deoxynucleoside 5-phosphate N-hydrolase
   2 h2o + damp c10h12n5o6p → adenine + d-ribitol 5-phosphate  (cytosol)
   Genes: Dnph1

43. purine-nucleoside phosphorylase (Adenosine), EC 2.4.2.1
   phosphate + adenosine ⇌ adenine + alpha-d-ribose 1-phosphate  (cytosol)
   Genes: Pnp

44. purine-nucleoside phosphorylase (Xanthosine), EC 2.4.2.-, 2.4.2.1
   phosphate + xanthosine ⇌ alpha-d-ribose 1-phosphate + xanthine  (cytosol)
   Genes: Pnp

45. 5'-nucleotidase (dAMP), EC 3.1.3.5, 3.1.3.89
   h2o + damp c10h12n5o6p → phosphate + deoxyadenosine  (cytosol)
   Genes: Nt5c2 or Nt5c or Nt5c1b or Nt5c1a or Nt5c3a or Nt5e

46. Deoxyadenosine deaminase, EC 3.5.4.4
   H+ + h2o + deoxyadenosine → ammonium + deoxyinosine  (cytosol)
   Genes: Ada

47. deoxyadenosine kinase, EC 2.7.1.145, 2.7.1.74, 2.7.1.76
   atp c10h12n5o13p3 + deoxyadenosine → H+ + adp c10h12n5o10p2 + damp c10h12n5o6p  (cytosol)
   Genes: Adk

48. UMP kinase (dATP)
   datp c10h12n5o12p3 + ump c9h11n2o9p ⇌ udp c9h11n2o12p2 + dadp c10h12n5o9p2  (cytosol)
   Genes: Cmpk1

49. nucleoside-diphosphate kinase (ATP:UDP), EC 2.7.4.6
   atp c10h12n5o13p3 + udp c9h11n2o12p2 ⇌ adp c10h12n5o10p2 + Uridine 5'-triphosphate  (cytosol)
   Genes: LOC100765627 or Nme7 or Nme3 or Ak9

50. CTP synthase (NH4), EC 6.3.4.2
   atp c10h12n5o13p3 + ammonium + Uridine 5'-triphosphate → 2 H+ + phosphate + adp c10h12n5o10p2 + ctp c9h12n3o14p3  (cytosol)
   Genes: Ctps1 or Ctps2

51. UMP kinase (CTP)
   ctp c9h12n3o14p3 + ump c9h11n2o9p ⇌ udp c9h11n2o12p2 + cdp c9h12n3o11p2  (cytosol)
   Genes: Cmpk1

52. ribonucleoside-diphosphate reductase (CDP), EC 1.17.4.1
   reduced thioredoxin + cdp c9h12n3o11p2 → h2o + oxidized thioredoxin + dcdp c9h12n3o10p2  (cytosol)
   Genes: Rrm1 and (Rrm2b or Rrm2)

53. cytidylate kinase (dCMP), EC 2.7.4.13, 2.7.4.14, 2.7.4.25
   atp c10h12n5o13p3 + dcmp c9h12n3o7p ⇌ adp c10h12n5o10p2 + dcdp c9h12n3o10p2  (cytosol)
   Genes: Cmpk1 or Ak9 or Ak7 or Ak8

54. cytidylate kinase (dCMP)(GTP)
   gtp c10h12n5o14p3 + dcmp c9h12n3o7p ⇌ gdp c10h12n5o11p2 + dcdp c9h12n3o10p2  (cytosol)
   Genes: Cmpk1 or Ak5 or Ak7 or Ak8

55. nucleoside-diphosphatase (dCDP), EC 3.6.1.12, 3.6.1.6
   h2o + dcdp c9h12n3o10p2 → H+ + phosphate + dcmp c9h12n3o7p  (cytosol)
   Genes: Dctpp1

56. 2-deoxynucleoside 5-phosphate N-hydrolase
   2 h2o + dcmp c9h12n3o7p → d-ribitol 5-phosphate + cytosine  (cytosol)
   Genes: Dnph1

57. nucleoside-diphosphate kinase (ATP:dCDP), EC 2.7.4.6
   atp c10h12n5o13p3 + dcdp c9h12n3o10p2 ⇌ adp c10h12n5o10p2 + dctp c9h12n3o13p3  (cytosol)
   Genes: LOC100765627 or Nme7 or Nme3 or Ak9

58. dCTP diphosphatase
   h2o + dctp c9h12n3o13p3 → H+ + diphosphate + dcmp c9h12n3o7p  (cytosol)
   Genes: Dctpp1

59. UMP kinase (dCTP)
   ump c9h11n2o9p + dctp c9h12n3o13p3 ⇌ udp c9h11n2o12p2 + dcdp c9h12n3o10p2  (cytosol)
   Genes: Cmpk1

60. ribonucleoside-diphosphate reductase (UDP), EC 1.17.4.1
   reduced thioredoxin + udp c9h11n2o12p2 → h2o + oxidized thioredoxin + dudp c9h11n2o11p2  (cytosol)
   Genes: Rrm1 and (Rrm2b or Rrm2)

61. thioredoxin reductase (NADPH), EC 1.6.4.5, 1.8.1.9
   H+ + NADPH + oxidized thioredoxin → NADP+ + reduced thioredoxin  (cytosol)
   Genes: Txnrd1 or Txnrd3

62. ribonucleoside-diphosphate reductase (ADP), EC 1.17.4.1
   adp c10h12n5o10p2 + reduced thioredoxin → h2o + oxidized thioredoxin + dadp c10h12n5o9p2  (cytosol)
   Genes: Rrm1 and (Rrm2b or Rrm2)

63. ribonucleoside-diphosphate reductase (GDP), EC 1.17.4.1
   reduced thioredoxin + gdp c10h12n5o11p2 → h2o + oxidized thioredoxin + dgdp c10h12n5o10p2  (cytosol)
   Genes: Rrm1 and (Rrm2b or Rrm2)

64. deoxyguanylate kinase (dGMP:ATP), EC 2.7.4.12, 2.7.4.13, 2.7.4.8
   atp c10h12n5o13p3 + dgmp c10h12n5o7p ⇌ adp c10h12n5o10p2 + dgdp c10h12n5o10p2  (cytosol)
   Genes: Guk1

65. Nucleoside-diphosphate kinase (ATP:dGDP), EC 2.7.4.6
   atp c10h12n5o13p3 + dgdp c10h12n5o10p2 ⇌ adp c10h12n5o10p2 + dgtp c10h12n5o13p3  (cytosol)
   Genes: LOC100765627 or Nme7 or Nme3 or Ak9

66. UMP kinase (dGTP)
   dgtp c10h12n5o13p3 + ump c9h11n2o9p ⇌ udp c9h11n2o12p2 + dgdp c10h12n5o10p2  (cytosol)
   Genes: Cmpk1

67. UMP kinase (UTP)
   Uridine 5'-triphosphate + ump c9h11n2o9p ⇌ 2 udp c9h11n2o12p2  (cytosol)
   Genes: Cmpk1

68. UMP kinase (GTP)
   gtp c10h12n5o14p3 + ump c9h11n2o9p ⇌ gdp c10h12n5o11p2 + udp c9h11n2o12p2  (cytosol)
   Genes: Cmpk1

69. guanylate kinase (GMP:ATP), EC 2.7.4.8
   atp c10h12n5o13p3 + gmp c10h12n5o8p ⇌ adp c10h12n5o10p2 + gdp c10h12n5o11p2  (cytosol)
   Genes: Guk1

70. GMP reductase, EC 1.7.1.7
   2 H+ + NADPH + gmp c10h12n5o8p → ammonium + NADP+ + imp c10h11n4o8p  (cytosol)
   Genes: Gmpr2 or Gmpr

71. adenylosuccinate synthase, EC 6.3.4.4
   l-aspartate(1-) + gtp c10h12n5o14p3 + imp c10h11n4o8p → 2 H+ + phosphate + gdp c10h12n5o11p2 + n6-(1,2-dicarboxyethyl)-amp  (cytosol)
   Genes: Adss2 or Adss1

72. adenylosuccinate lyase
   n6-(1,2-dicarboxyethyl)-amp → fumarate + amp c10h12n5o7p  (cytosol)
   Genes: Adsl

73. IMP dehydrogenase, EC 1.1.1.205
   h2o + NAD+ + imp c10h11n4o8p → H+ + NADH + xanthosine 5'-phosphate  (cytosol)
   Genes: Impdh1 or Impdh2

74. GMP synthase, EC 6.3.5.2
   atp c10h12n5o13p3 + h2o + l-glutamine + xanthosine 5'-phosphate → amp c10h12n5o7p + 2 H+ + diphosphate + l-glutamate(1-) + gmp c10h12n5o8p  (cytosol)
   Genes: Gmps

75. 5'-nucleotidase (GMP), EC 3.1.3.5
   h2o + gmp c10h12n5o8p → phosphate + guanosine  (cytosol)
   Genes: Nt5c2 or Nt5c or Nt5c1b or Nt5c1a or Nt5c3a or Nt5e

76. 5'-nucleotidase (XMP), EC 3.1.3.5
   h2o + xanthosine 5'-phosphate → phosphate + xanthosine  (cytosol)
   Genes: Nt5c2 or Nt5c or Nt5c1b or Nt5c1a or Nt5c3a or Nt5e

77. cytidine kinase (GTP), EC 2.7.1.213, 2.7.1.48
   gtp c10h12n5o14p3 + cytidine → H+ + gdp c10h12n5o11p2 + cmp c9h12n3o8p  (cytosol)
   Genes: Uck1 or Uck2

78. cytidine kinase (ATP), mitochondrial, EC 2.7.1.213, 2.7.1.48
   atp c10h12n5o13p3 + cytidine → H+ + adp c10h12n5o10p2 + cmp c9h12n3o8p  (mitochondrion)

79. cytidylate kinase (CMP),mitochondrial, EC 2.7.4.14, 2.7.4.25
   atp c10h12n5o13p3 + cmp c9h12n3o8p ⇌ adp c10h12n5o10p2 + cdp c9h12n3o11p2  (mitochondrion)
   Genes: Cmpk2

80. nucleoside-diphosphate kinase (ATP:CDP), mitochondrial, EC 2.7.4.6
   atp c10h12n5o13p3 + cdp c9h12n3o11p2 ⇌ adp c10h12n5o10p2 + ctp c9h12n3o14p3  (mitochondrion)
   Genes: Nme6 or Nme4 or Nme3

81. cytidylate kinase (CMP,dGTP),nuclear
   dgtp c10h12n5o13p3 + cmp c9h12n3o8p ⇌ cdp c9h12n3o11p2 + dgdp c10h12n5o10p2  (nucleus)
   Genes: Cmpk1

82. cytidylate kinase (CMP),nuclear, EC 2.7.4.14, 2.7.4.25
   atp c10h12n5o13p3 + cmp c9h12n3o8p ⇌ adp c10h12n5o10p2 + cdp c9h12n3o11p2  (nucleus)
   Genes: Cmpk1 or Ak9 or Ak7 or Ak8

83. cytidylate kinase (CMP),nuclear
   gtp c10h12n5o14p3 + cmp c9h12n3o8p ⇌ cdp c9h12n3o11p2 + gdp c10h12n5o11p2  (nucleus)
   Genes: Cmpk1 or Ak9 or Ak5 or Ak8

84. cytidylate kinase (dCMP,CTP),nuclear
   ctp c9h12n3o14p3 + dcmp c9h12n3o7p ⇌ cdp c9h12n3o11p2 + dcdp c9h12n3o10p2  (nucleus)
   Genes: Cmpk1

85. cytidylate kinase (CMP,CTP),nuclear
   ctp c9h12n3o14p3 + cmp c9h12n3o8p ⇌ 2 cdp c9h12n3o11p2  (nucleus)
   Genes: Cmpk1

86. cytidylate kinase (CMP,UTP),nuclear
   Uridine 5'-triphosphate + cmp c9h12n3o8p ⇌ cdp c9h12n3o11p2 + udp c9h11n2o12p2  (nucleus)
   Genes: Cmpk1

87. cytidylate kinase (CMP,dATP),nuclear
   datp c10h12n5o12p3 + cmp c9h12n3o8p ⇌ cdp c9h12n3o11p2 + dadp c10h12n5o9p2  (nucleus)
   Genes: Cmpk1

88. cytidylate kinase (CMP,dCTP),nuclear
   dctp c9h12n3o13p3 + cmp c9h12n3o8p ⇌ cdp c9h12n3o11p2 + dcdp c9h12n3o10p2  (nucleus)
   Genes: Cmpk1

89. UMP kinase (CTP),nuclear
   ctp c9h12n3o14p3 + ump c9h11n2o9p ⇌ cdp c9h12n3o11p2 + udp c9h11n2o12p2  (nucleus)
   Genes: Cmpk1

90. cytidylate kinase (dCMP,CTP),nuclear
   Uridine 5'-triphosphate + dcmp c9h12n3o7p ⇌ dcdp c9h12n3o10p2 + udp c9h11n2o12p2  (nucleus)
   Genes: Cmpk1

91. cytidylate kinase (dCMP,dGTP),nuclear
   dgtp c10h12n5o13p3 + dcmp c9h12n3o7p ⇌ dgdp c10h12n5o10p2 + dcdp c9h12n3o10p2  (nucleus)
   Genes: Cmpk1

92. cytidylate kinase (dCMP,dCTP),nuclear
   dctp c9h12n3o13p3 + dcmp c9h12n3o7p ⇌ 2 dcdp c9h12n3o10p2  (nucleus)
   Genes: Cmpk1

93. cytidylate kinase (dCMP,dATP),nuclear
   datp c10h12n5o12p3 + dcmp c9h12n3o7p ⇌ dcdp c9h12n3o10p2 + dadp c10h12n5o9p2  (nucleus)
   Genes: Cmpk1

94. UMP kinase (dATP),nuclear
   datp c10h12n5o12p3 + ump c9h11n2o9p ⇌ dadp c10h12n5o9p2 + udp c9h11n2o12p2  (nucleus)
   Genes: Cmpk1

95. UMP kinase (UTP),nuclear
   ump c9h11n2o9p + Uridine 5'-triphosphate ⇌ 2 udp c9h11n2o12p2  (nucleus)
   Genes: Cmpk1

96. UMP kinase (GTP),nuclear
   gtp c10h12n5o14p3 + ump c9h11n2o9p ⇌ udp c9h11n2o12p2 + gdp c10h12n5o11p2  (nucleus)
   Genes: Cmpk1

97. UMP kinase (dCTP),nuclear
   dctp c9h12n3o13p3 + ump c9h11n2o9p ⇌ dcdp c9h12n3o10p2 + udp c9h11n2o12p2  (nucleus)
   Genes: Cmpk1

98. cytidylate kinase (dCMP),nuclear, EC 2.7.4.13, 2.7.4.14, 2.7.4.25
   atp c10h12n5o13p3 + dcmp c9h12n3o7p ⇌ adp c10h12n5o10p2 + dcdp c9h12n3o10p2  (nucleus)
   Genes: Cmpk1 or Ak9 or Ak7 or Ak8

99. cytidylate kinase (dCMP,GTP),nuclear
   gtp c10h12n5o14p3 + dcmp c9h12n3o7p ⇌ dcdp c9h12n3o10p2 + gdp c10h12n5o11p2  (nucleus)
   Genes: Cmpk1 or Ak5 or Ak8

100. UMP kinase (dGTP),nuclear
   dgtp c10h12n5o13p3 + ump c9h11n2o9p ⇌ dgdp c10h12n5o10p2 + udp c9h11n2o12p2  (nucleus)
   Genes: Cmpk1

101. UMP kinase, nuclear, EC 2.7.4.14, 2.7.4.22, 2.7.4.4
   atp c10h12n5o13p3 + ump c9h11n2o9p ⇌ adp c10h12n5o10p2 + udp c9h11n2o12p2  (nucleus)
   Genes: Cmpk1

102. Deoxyadenosine deaminase, extracellular, EC 3.5.4.4
   H+ + h2o + deoxyadenosine → ammonium + deoxyinosine  (extracellular space)
   Genes: Ada

103. deoxycytidine kinase, mitochondrial
   atp c10h12n5o13p3 + deoxycytidine → H+ + adp c10h12n5o10p2 + dcmp c9h12n3o7p  (mitochondrion)
   Genes: Tk2

104. cytidylate kinase (dCMP),mitochondrial, EC 2.7.4.13, 2.7.4.14, 2.7.4.25
   atp c10h12n5o13p3 + dcmp c9h12n3o7p ⇌ adp c10h12n5o10p2 + dcdp c9h12n3o10p2  (mitochondrion)
   Genes: Cmpk2

105. nucleoside-diphosphate kinase (ATP:dCDP), mitochondrial, EC 2.7.4.6
   atp c10h12n5o13p3 + dcdp c9h12n3o10p2 ⇌ adp c10h12n5o10p2 + dctp c9h12n3o13p3  (mitochondrion)
   Genes: Nme6 or Nme4 or Nme3

106. dCTP diphosphatase, mitochondrial, EC 3.6.1.12, 3.6.1.65, 3.6.1.9
   h2o + dctp c9h12n3o13p3 → H+ + diphosphate + dcmp c9h12n3o7p  (mitochondrion)
   Genes: Dctpp1

107. dCTP diphosphatase, nuclear, EC 3.6.1.12, 3.6.1.65, 3.6.1.9
   dctp c9h12n3o13p3 + h2o → H+ + diphosphate + dcmp c9h12n3o7p  (nucleus)
   Genes: Dctpp1

108. deoxyguanosine kinase, EC 2.7.1.113, 2.7.1.145, 2.7.1.74
   atp c10h12n5o13p3 + deoxyguanosine → H+ + adp c10h12n5o10p2 + dgmp c10h12n5o7p  (mitochondrion)
   Genes: Dguok

109. deoxyguanylate kinase (dGMP:dATP) (mitochondrial)
   datp c10h12n5o12p3 + dgmp c10h12n5o7p ⇌ dadp c10h12n5o9p2 + dgdp c10h12n5o10p2  (mitochondrion)

110. nucleoside-diphosphate kinase (ATP:dADP), mitochondrial, EC 2.7.4.6
   atp c10h12n5o13p3 + dadp c10h12n5o9p2 ⇌ adp c10h12n5o10p2 + datp c10h12n5o12p3  (mitochondrion)
   Genes: Nme6 or Nme4 or Nme3

111. nucleoside-diphosphate kinase (ATP:dGDP), mitochondrial, EC 2.7.4.6
   atp c10h12n5o13p3 + dgdp c10h12n5o10p2 ⇌ adp c10h12n5o10p2 + dgtp c10h12n5o13p3  (mitochondrion)
   Genes: Nme6 or Nme4 or Nme3

112. dTTP diphosphatase, nuclear, EC 3.6.1.19, 3.6.1.9
   dttp c10h13n2o14p3 + h2o → H+ + diphosphate + DTMP  (nucleus)
   Genes: Dctpp1

113. deoxyuridine kinase (ATP:Deoxyuridine), EC 2.7.1.145, 2.7.1.21
   atp c10h12n5o13p3 + deoxyuridine → H+ + adp c10h12n5o10p2 + dump c9h11n2o8p  (cytosol)
   Genes: Tk1 or Tk2

114. guanosine kinase (mitochondrial), EC 2.7.1.73
   atp c10h12n5o13p3 + guanosine → H+ + adp c10h12n5o10p2 + gmp(3-)  (mitochondrion)

115. guanylate kinase (GMP:ATP), mitochondrial, EC 2.7.4.8
   atp c10h12n5o13p3 + gmp(3-) ⇌ adp c10h12n5o10p2 + gdp c10h12n5o11p2  (mitochondrion)
   Genes: Guk1

116. guanylate cyclase, EC 4.6.1.1, 4.6.1.2
   gtp c10h12n5o14p3 → diphosphate + 3',5'-cyclic gmp  (cytosol)
   Genes: LOC100750501 or Npr1 or Gucy2d or LOC100755503 or Gucy2c or Npr2 or Npr3 or ((Gucy1a2 or Gucy1a1) and (Gucy1b1 or LOC100752832))

117. Nucleoside-Triphosphate Diphosphatase
   h2o + atp c10h12n5o13p3 → H+ + amp c10h12n5o7p + diphosphate  (mitochondrion)
   Genes: Itpa

118. Exodeoxyribonuclease Iii
   h2o + DNA → 0.2 dgmp c10h12n5o7p + 0.3 dtmp c10h13n2o8p + 0.3 damp c10h12n5o6p + 0.2 dcmp c9h12n3o7p  (cytosol)
   Genes: Rad1 or Rad9a or Trex2 or Trex1

119. 2-deoxynucleoside 5-phosphate N-hydrolase
   2 h2o + dgmp c10h12n5o7p → d-ribitol 5-phosphate + guanine  (cytosol)
   Genes: Dnph1

120. 5'-nucleotidase (dGMP), EC 3.1.3.5, 3.1.3.89
   h2o + dgmp c10h12n5o7p → phosphate + deoxyguanosine  (cytosol)
   Genes: Nt5c2 or Nt5c or Nt5c1b or Nt5c1a or Nt5c3a or Nt5e

121. deoxyguanosine kinase
   atp c10h12n5o13p3 + deoxyguanosine → H+ + adp c10h12n5o10p2 + dgmp c10h12n5o7p  (cytosol)
   Genes: Dguok

122. Inosine diphosphate phosphatase - EC 3.6.1.64
   h2o + didp; 2'-deoxyinosine-5'-diphosphate(3-) ⇌ H+ + phosphate + dimp c10h12n4o7p  (cytosol)
   Genes: Nudt16 or LOC100769259

123. insosine kinase, mitochondrial, EC 2.7.1.73
   atp c10h12n5o13p3 + inosine → H+ + adp c10h12n5o10p2 + IMP  (mitochondrion)

124. nucleoside-diphosphatase (IDP), extracellular, EC 3.6.1.5, 3.6.1.6, 3.6.1.64
   h2o + idp c10h11n4o11p2 → H+ + phosphate + imp c10h11n4o8p  (extracellular space)
   Genes: Cant1 or Entpd1 or Entpd8 or Entpd3

125. nucleoside-diphosphatase (GDP), extracellular, EC 3.6.1.42, 3.6.1.5, 3.6.1.6
   h2o + gdp c10h12n5o11p2 → H+ + phosphate + gmp c10h12n5o8p  (extracellular space)
   Genes: Cant1 or Entpd1 or Entpd8 or Entpd3

126. 5'-nucleotidase (GMP), extracellular, EC 3.1.3.5
   h2o + gmp c10h12n5o8p → phosphate + guanosine  (extracellular space)
   Genes: Nt5e or Nt5c

127. nucleoside-diphosphatase (GDP), Golgi apparatus, EC 3.6.1.42, 3.6.1.5, 3.6.1.6
   gdp c10h12n5o11p2 + h2o → H+ + gmp c10h12n5o8p + phosphate  (Golgi apparatus)
   Genes: Entpd4

128. nucleoside-diphosphatase (UDP), endoplasmic reticulum, EC 3.1.3.2, 3.6.1.5, 3.6.1.6
   h2o + udp c9h11n2o12p2 → H+ + phosphate + ump c9h11n2o9p  (endoplasmic reticulum)
   Genes: Entpd4 or Cant1 or Entpd5

129. nucleoside-diphosphatase (UDP), Golgi apparatus, EC 3.1.3.2, 3.6.1.5, 3.6.1.6
   udp c9h11n2o12p2 + h2o → H+ + phosphate + ump c9h11n2o9p  (Golgi apparatus)
   Genes: Entpd4

130. nucleoside-diphosphatase (UTP), extracellular, EC 3.1.3.2, 3.6.1.15, 3.6.1.39
   h2o + Uridine 5'-triphosphate → H+ + phosphate + udp c9h11n2o12p2  (extracellular space)
   Genes: Cant1 or Entpd1 or Entpd8 or Entpd3

131. nucleoside-diphosphatase (UDP), extracellular, EC 3.1.3.2, 3.6.1.5, 3.6.1.6
   h2o + udp c9h11n2o12p2 → H+ + phosphate + ump c9h11n2o9p  (extracellular space)
   Genes: Cant1 or Entpd1 or Entpd8 or Entpd3

132. nucleoside-diphosphate kinase (ATP:GDP), EC 2.7.4.6
   atp c10h12n5o13p3 + gdp c10h12n5o11p2 ⇌ adp c10h12n5o10p2 + gtp c10h12n5o14p3  (cytosol)
   Genes: LOC100765627 or Nme7 or Nme3 or Ak9

133. nucleoside-diphosphate kinase (ATP:dIDP), EC 2.7.4.6
   atp c10h12n5o13p3 + didp; 2'-deoxyinosine-5'-diphosphate(3-) ⇌ adp c10h12n5o10p2 + ditp(4-)  (cytosol)
   Genes: LOC100765627 or Nme7 or Nme3 or Ak9

134. Nucleoside triphosphate pyrophosphorylase (ditp), EC 3.6.1.-, 3.6.1.66
   h2o + ditp(4-) → H+ + diphosphate + dimp c10h12n4o7p  (cytosol)
   Genes: Itpa

135. nucleoside-diphosphate kinase (ATP:dIDP), mitochondrial, EC 2.7.4.6
   atp c10h12n5o13p3 + didp; 2'-deoxyinosine-5'-diphosphate(3-) ⇌ adp c10h12n5o10p2 + ditp(4-)  (mitochondrion)
   Genes: Nme6 or Nme4 or Nme3

136. nucleoside-diphosphate kinase (ATP:GDP), mitochondrial, EC 2.7.4.6
   atp c10h12n5o13p3 + gdp c10h12n5o11p2 ⇌ adp c10h12n5o10p2 + gtp c10h12n5o14p3  (mitochondrion)
   Genes: Nme6 or Nme4 or Nme3

137. nucleoside-diphosphate kinase (ATP:UDP), mitochondrial, EC 2.7.4.6
   atp c10h12n5o13p3 + UDP ⇌ adp c10h12n5o10p2 + Uridine 5'-triphosphate  (mitochondrion)
   Genes: Nme6 or Nme4 or Nme3

138. nucleoside-diphosphate kinase (ATP:dTDP), mitochondrial, EC 2.7.4.6
   atp c10h12n5o13p3 + dtdp c10h13n2o11p2 ⇌ adp c10h12n5o10p2 + dttp c10h13n2o14p3  (mitochondrion)
   Genes: Nme6 or Nme4 or Nme3

139. dTTP diphosphatase, mitochondrial, EC 3.6.1.19, 3.6.1.9
   h2o + dttp c10h13n2o14p3 → H+ + diphosphate + dtmp c10h13n2o8p  (mitochondrion)
   Genes: Dctpp1

140. nucleoside-diphosphate kinase (ATP:dUDP), nuclear, EC 2.7.4.6
   atp c10h12n5o13p3 + dudp c9h11n2o11p2 ⇌ adp c10h12n5o10p2 + dutp c9h11n2o14p3  (nucleus)
   Genes: LOC100765914 or Ak9

141. dUTP diphosphatase, nuclear, EC 3.6.1.-, 3.6.1.23, 3.6.1.9
   h2o + dutp c9h11n2o14p3 → H+ + diphosphate + dump c9h11n2o8p  (nucleus)
   Genes: Dut

142. nucleoside-diphosphate kinase (ATP:IDP), mitochondrial, EC 2.7.4.6
   atp c10h12n5o13p3 + idp(3-) ⇌ adp c10h12n5o10p2 + itp(3-)  (mitochondrion)
   Genes: Nme6 or Nme4 or Nme3

143. 5'-nucleotidase (UMP), mitochondrial, EC 3.1.3.5
   h2o + ump(2-) → phosphate + uridine  (mitochondrion)
   Genes: Nt5m

144. 5'-nucleotidase (CMP), extracellular, EC 3.1.3.5, 3.1.3.91
   h2o + cmp c9h12n3o8p → cytidine + phosphate  (extracellular space)
   Genes: Nt5e or Nt5c

145. 5'-nucleotidase (AMP), EC 3.1.3.5
   amp c10h12n5o7p + h2o → phosphate + adenosine  (cytosol)
   Genes: Nt5c2 or Nt5c1b or Nt5c or Nt5c1a or Nt5c3a

146. adenosine kinase, EC 2.7.1.20, 2.7.1.74
   atp c10h12n5o13p3 + adenosine → amp c10h12n5o7p + H+ + adp c10h12n5o10p2  (cytosol)
   Genes: Adk

147. 5'-nucleotidase (AMP), extracellular, EC 3.1.3.5
   h2o + amp c10h12n5o7p → adenosine + phosphate  (extracellular space)
   Genes: Nt5e or Nt5c

148. nucleoside-triphosphatase (GTP), EC 3.6.1.15, 3.6.1.5, 3.6.5.1
   h2o + gtp c10h12n5o14p3 → H+ + phosphate + gdp c10h12n5o11p2  (extracellular space)
   Genes: Cant1 or Entpd1 or Entpd8 or Entpd3 or Ntpcr

149. hypoxanthine dehydrogenase
   h2o + NAD+ + hypoxanthine → H+ + NADH + xanthine  (cytosol)
   Genes: Xdh

150. sulfate adenylyltransferase, EC 2.7.7.4
   atp c10h12n5o13p3 + H+ + sulfate → diphosphate + adenosine 5'-phosphosulfate  (cytosol)
   Genes: Papss2 or LOC100762413

151. adenylyl-sulfate kinase, EC 2.7.1.25
   atp c10h12n5o13p3 + adenosine 5'-phosphosulfate → H+ + adp c10h12n5o10p2 + 3'-phosphoadenosine 5'-phosphosulfate; (2r,3s,4r,5r)-5-(6-amino-9h-purin-9-yl)-4-hydroxy-2-({[(sulfonatooxy)phosphinato]oxy}methyl)oxolan-3-yl phosphate  (cytosol)
   Genes: Papss2 or LOC100762413

152. sulfate adenylyltransferase, nuclear, EC 2.7.7.4
   H+ + atp c10h12n5o13p3 + sulfate → diphosphate + 5'-adenylyl sulfate(2-)  (nucleus)
   Genes: LOC100762413 or Papss2

153. adenylyl-sulfate kinase, nuclear, EC 2.7.1.25
   atp c10h12n5o13p3 + 5'-adenylyl sulfate(2-) → H+ + adp c10h12n5o10p2 + 3'-phosphoadenosine 5'-phosphosulfate; (2r,3s,4r,5r)-5-(6-amino-9h-purin-9-yl)-4-hydroxy-2-({[(sulfonatooxy)phosphinato]oxy}methyl)oxolan-3-yl phosphate  (nucleus)
   Genes: LOC100762413 or Papss2

154. thymidine kinase (ATP:thymidine), EC 2.7.1.145, 2.7.1.21
   atp c10h12n5o13p3 + thymidine c10h14n2o5 → H+ + adp c10h12n5o10p2 + dtmp c10h13n2o8p  (cytosol)
   Genes: Tk2 or Tk1

155. thymidine kinase (ATP:thymidine), EC 2.7.1.145, 2.7.1.21
   atp c10h12n5o13p3 + thymidine c10h14n2o5 → H+ + adp c10h12n5o10p2 + dtmp c10h13n2o8p  (mitochondrion)
   Genes: Tk2

156. thioredoxin reductase (NADPH), EC 1.6.4.5, 1.8.1.9
   H+ + NADPH + oxidized thioredoxin → NADP+ + reduced thioredoxin  (mitochondrion)
   Genes: Txnrd3 or Txnrd2

157. UDP-D-glucuronate decarboxylase, Golgi apparatus, EC 4.1.1.35
   H+ + udp-d-glucuronate → udp-d-xylose + co2  (Golgi apparatus)
   Genes: Uxs1

158. UMP Kinase, mitochondrial, EC 2.7.4.14, 2.7.4.22, 2.7.4.4
   atp c10h12n5o13p3 + ump(2-) ⇌ adp c10h12n5o10p2 + UDP  (mitochondrion)
   Genes: Cmpk2

159. deoxyuridine kinase (ATP:Deoxyuridine), mitochondrial, EC 2.7.1.145, 2.7.1.21
   atp c10h12n5o13p3 + deoxyuridine → H+ + adp c10h12n5o10p2 + dump c9h11n2o8p  (mitochondrion)
   Genes: Tk2

160. 5'-nucleotidase (dUMP),mitochondrial, EC 3.1.3.5, 3.1.3.89
   h2o + dump c9h11n2o8p → phosphate + deoxyuridine  (mitochondrion)
   Genes: Nt5m

161. uridylate kinase (dUMP), mitochondrial, EC 2.7.4.13, 2.7.4.4, 2.7.4.9
   atp c10h12n5o13p3 + dump c9h11n2o8p ⇌ adp c10h12n5o10p2 + dudp c9h11n2o11p2  (mitochondrion)
   Genes: Cmpk2 or Dtymk

162. nucleoside-diphosphate kinase (ATP:dUDP), mitochondrial, EC 2.7.4.6
   atp c10h12n5o13p3 + dudp c9h11n2o11p2 ⇌ adp c10h12n5o10p2 + dutp c9h11n2o14p3  (mitochondrion)
   Genes: Nme6 or Nme4 or Nme3

163. dUTP diphosphatase, EC 3.6.1.-, 3.6.1.23, 3.6.1.9
   h2o + dutp c9h11n2o14p3 → H+ + diphosphate + dump c9h11n2o8p  (mitochondrion)
   Genes: Dut or Itpa

164. nucleoside-diphosphate kinase (ATP:IDP), EC 2.7.4.6
   atp c10h12n5o13p3 + idp c10h11n4o11p2 ⇌ adp c10h12n5o10p2 + itp c10h11n4o14p3  (cytosol)
   Genes: LOC100765627 or Nme7 or Nme3 or Ak9

165. uridine kinase (ITP:Uridine), EC 2.7.1.48
   itp c10h11n4o14p3 + uridine → H+ + idp c10h11n4o11p2 + ump c9h11n2o9p  (cytosol)
   Genes: Uck1 or Uck2